Purine synthesis in Salmonella enterica subsp houtenae serovar 16 z4 z32 str RKS3027
Subsystem of AGORA2 Salmonella enterica subsp houtenae serovar 16 z4 z32 str RKS3027, a genome-scale metabolic model of Salmonella enterica subsp houtenae serovar 16 z4 z32 str RKS3027, version 2.01. It holds 13 reactions and 13 genes.

reaction | equation | compartment | EC | gene rule | PMID
adenylsuccinate lyase | N6-(1,2-Dicarboxyethyl)-AMP <-> AMP + Fumarate | cytosol | 4.3.2.2 | D088_RS1000000977065 | -
adenylosuccinate lyase | (S)-2-[5-Amino-1-(5-phospho-D-ribosyl)imidazole-4-carboxamido]succinate <-> 5-Amino-1-(5-Phospho-D-ribosyl)imidazole-4-carboxamide + Fumarate | cytosol | 4.3.2.2 | D088_RS1000000977065 | -
Phosphoribosylaminoimidazolecarboxamide Formyltransferase | 10-Formyltetrahydrofolate + 5-Amino-1-(5-Phospho-D-ribosyl)imidazole-4-carboxamide <-> 5-Formamido-1-(5-phospho-D-ribosyl)imidazole-4-carboxamide + 5,6,7,8-Tetrahydrofolate | cytosol | 2.1.2.3 | 1240348.7.3934_12.peg | -
IMP Cyclohydrolase | H2O + IMP <-> 5-Formamido-1-(5-phospho-D-ribosyl)imidazole-4-carboxamide | cytosol | 2.1.2.3, 3.5.4.10 | 1240348.7.3934_12.peg | -
Glutamine Phosphoribosyldiphosphate Amidotransferase | L-glutamine + H2O + 5-Phospho-alpha-D-ribose 1-diphosphate -> L-glutamate + Diphosphate + 5-Phospho-beta-D-ribosylamine | cytosol | 2.4.2.14 | 1240348.7.2266.peg | -
phosphoribosylglycinamide synthetase | ATP + Glycine + 5-Phospho-beta-D-ribosylamine -> ADP + N1-(5-Phospho-D-ribosyl)glycinamide + H+ + phosphate | cytosol | 6.3.4.13 | 1240348.7.3933.peg | -
phosphoribosylglycinamide formyltransferase, irreversible | 10-Formyltetrahydrofolate + N1-(5-Phospho-D-ribosyl)glycinamide -> N2-Formyl-N1-(5-phospho-D-ribosyl)glycinamide + H+ + 5,6,7,8-Tetrahydrofolate | cytosol | 2.1.2.2 | 1240348.7.1899_4.peg or 1240348.7.2444_3.peg | -
Phosphoribosylformylglycinamidine Synthase | ATP + N2-Formyl-N1-(5-phospho-D-ribosyl)glycinamide + L-glutamine + H2O -> ADP + 2-(Formamido)-N1-(5-phospho-D-ribosyl)acetamidine + L-glutamate + H+ + phosphate | cytosol | 6.3.5.3 | 1240348.7.2513_5_6.peg or 1240348.7.2513_5_6.peg | -
phosphoribosylaminoimidazole synthase | ATP + 2-(Formamido)-N1-(5-phospho-D-ribosyl)acetamidine -> ADP + 5-amino-1-(5-phospho-D-ribosyl)imidazole + 2 H+ + phosphate | cytosol | 6.3.3.1 | 1240348.7.2443_8.peg | -
Phosphoribosylaminoimidazole carboxylase | 5-amino-1-(5-phospho-D-ribosyl)imidazole + ATP + Bicarbonate -> 5-amino-1-(5-phospho-D-ribosyl)imidazole-4-carboxylate + ADP + H+ + phosphate | cytosol | 4.1.1.21 | 1240348.7.455_22.peg or 1240348.7.456_9.peg | -
phosphoribosylaminoimidazolesuccinocarboxamide synthase | 5-amino-1-(5-phospho-D-ribosyl)imidazole-4-carboxylate + L-aspartate + ATP -> (S)-2-[5-Amino-1-(5-phospho-D-ribosyl)imidazole-4-carboxamido]succinate + ADP + H+ + phosphate | cytosol | 6.3.2.6 | 1240348.7.2427_10.peg | -
GAR transformylase-T | ATP + Formate + N1-(5-Phospho-D-ribosyl)glycinamide -> ADP + N2-Formyl-N1-(5-phospho-D-ribosyl)glycinamide + H+ + phosphate | cytosol | 2.1.2.- | D088_RS1000000980635 | -
Insosine Kinase | ATP + Inosine -> ADP + H+ + IMP | cytosol | 2.7.1.73 | D088_RS1000000974355 | -